Lactobacillus sakei subsp. sakei 23K (Tjmoutinho/Lactobacillus): Lysine biosynthesis
Organism: Latilactobacillus sakei subsp. sakei 23K
3 reactions.
The model file names no subsystems; reactions are grouped by the subsystem or pathway that their identifiers have in BiGG, VMH, KEGG or MetaCyc, so a group may be only a fragment of its pathway.

- L-2-Amino-6-oxopimelate -> H2O + H+ + tetrahydrodipicolinate in the cytosol. rxn03012 (EC 3.5.99.-), no gene assigned.
- ATP + meso-2,6-Diaminopimelate + UDP-N-acetylmuramoyl-L-alanyl-D-glutamate -> ADP + Phosphate + H+ + UDP-N-acetylmuramoyl-L-alanyl-D-gamma-glutamyl-meso-2-6-diaminopimelate in the cytosol. UDP-N-acetylmuramoyl-L-alanyl-D-glutamate:(L)-meso-2,6-diaminoheptanedioate gamma-ligase (ADP-forming) (EC 6.3.2.13), no gene assigned.
- ATP + Ala-Ala + UDP-N-acetylmuramoyl-L-alanyl-D-gamma-glutamyl-meso-2-6-diaminopimelate -> ADP + Phosphate + H+ + UDP-N-acetylmuramoyl-L-alanyl-D-glutamyl-6-carboxy-L-lysyl-D-alanyl- D-alanine in the cytosol. UDP-N-acetylmuramoyl-L-alanyl-D-glutamyl-meso-2,6-diaminoheptanedioate:D-alanyl-D-alanine ligase(ADP-forming) (EC 6.3.2.10, 6.3.2.15), no gene assigned.